One subsystem of SRR9220417.asm1 (Gibbons-Lab/2021_microbiome_course_data), a genome-scale metabolic model of an organism or community that the file does not name: 15 reactions and 11 genes.
The model file names no subsystems; reactions are grouped by the subsystem or pathway that their identifiers have in BiGG, VMH, KEGG or MetaCyc, so a group may be only a fragment of its pathway.

1. 6PHBG_2
   Cellobiose 6 phosphate C12H21O14P + H2O -> D-Glucose 6-phosphate + D-Glucose + 2 H+  (cytosol)
   Genes: k141_100_11 or k141_21_6

2. Beta-fructofuranosidase
   H2O + Alpha,alpha'-Trehalose 6-phosphate <-> D-Fructose + D-Glucose 6-phosphate  (cytosol)
   Genes: k141_100_11

3. Maltose 6  phosphate glucosidase, EC 3.2.1.122
   H2O + Maltose 6'-phosphate <-> D-Glucose 6-phosphate + D-Glucose  (cytosol)
   Genes: k141_100_11 or k141_21_6

4. Beta-glucosidase, EC 3.2.1.21, 3.2.1.74
   Cellobiose + H2O <-> 2 D-Glucose  (cytosol)
   Genes: k141_21_6

5. Beta-glucoside kinase
   ATP + Cellobiose + H2O -> ADP + D-Glucose 6-phosphate + D-Glucose + H+  (cytosol)
   Genes: k141_18_11

6. FFSD_2
   H2O + Sucrose 6-phosphate -> Beta-D-fructose + D-Glucose 6-phosphate  (cytosol)
   Genes: k141_96_68

7. Glycogen synthase  ADPGlc   4 units
   4 ADPglucose -> 4 ADP + Glycogen 4 units linear glucan + 4 H+  (cytosol)
   Genes: k141_63_12

8. 1 4 alpha glucan branching enzyme  glyg4n   bglyg4n
   Glycogen 4 units linear glucan -> Branching glycogen 4 units  (cytosol)
   Genes: k141_63_8

9. Glycogen phosphorylase  4 units
   Branching glycogen 4 units + 4 Phosphate -> 4 D-Glucose 1-phosphate  (cytosol)
   Genes: k141_63_9

10. Glycogen phosphorylase  4 units
   Glycogen 4 units linear glucan + 4 Phosphate -> 4 D-Glucose 1-phosphate  (cytosol)
   Genes: k141_63_9

11. RXN-12960
   ATP + Maltose <-> ADP + H+ + Alpha-maltose 1-phosphate  (cytosol)
   Genes: k141_109_3

12. Maltosyltransferase  4 units specific
   2 Alpha-maltose 1-phosphate -> Glycogen 4 units linear glucan + 2 Phosphate  (cytosol)

13. Alpha glucosidase, EC 3.2.1.20
   H2O + Maltose -> 2 D-Glucose  (cytosol)
   Genes: k141_107_5 or k141_109_3

14. MNXR86162
   Maltose + Phosphate -> H2O + Maltose 6'-phosphate  (cytosol)
   Genes: k141_38_50

15. PGMT_2
   Beta D Glucose 1 phosphate -> D-Glucose 6-phosphate  (cytosol)
   Genes: k141_91_3

Subsystem: Starch and sucrose metabolism